Phenylpropanoid biosynthesis in Klebsiella pneumoniae UHKPC57
Subsystem of AGORA2 Klebsiella pneumoniae UHKPC57, a genome-scale metabolic model of Klebsiella pneumoniae UHKPC57, version 2.01. It holds 4 reactions and 2 genes.
Reactions are grouped by the subsystem they have in other AGORA2 strains.

- Coniferaldehyde + Water + Nicotinamide adenine dinucleotide phosphate <-> Ferulate + 2 proton + Nicotinamide adenine dinucleotide phosphate - reduced in the cytoplasm. Coniferyl aldehyde:NADP oxidoreductase, encoded by WP_002910404.1 or HK60_RS05275.
- Coniferaldehyde + Water + Nicotinamide adenine dinucleotide <-> Ferulate + 2 proton + Nicotinamide adenine dinucleotide - reduced in the cytoplasm. Coniferyl aldehyde:NAD oxidoreductase, encoded by WP_002910404.1 or HK60_RS05275.
- Water + Nicotinamide adenine dinucleotide phosphate + Sinapaldehyde <-> 2 proton + Nicotinamide adenine dinucleotide phosphate - reduced + Sinapate in the cytoplasm. sinapoyl aldehyde:NADP oxidoreductase, encoded by WP_002910404.1 or HK60_RS05275.
- Water + Nicotinamide adenine dinucleotide + Sinapaldehyde <-> 2 proton + Nicotinamide adenine dinucleotide - reduced + Sinapate in the cytoplasm. sinapoyl aldehyde:NAD oxidoreductase, encoded by WP_002910404.1 or HK60_RS05275.

Genes: WP_002910404.1, HK60_RS05275